One subsystem of AGORA2 Escherichia coli KTE83, a genome-scale metabolic model of Escherichia coli KTE83, version 2.01: 5 reactions and 2 genes.

1. GD1b synthase
   CMP-N-acetyl-beta-neuraminate(2-) + ganglioside GM1 ⇌ CMP + GD1b + H+  (cytosol)
   Genes: A1W1_RS19750

2. GD2 synthase
   N-Acetyl-D-galactosaminyl-1,4-beta-N-acetylneuraminyl-2,3-alpha-D- galactosyl-1,4-beta-D-glucosylceramide + CMP-N-acetyl-beta-neuraminate(2-) ⇌ CMP + GD2 + H+  (cytosol)
   Genes: A1W1_RS19750

3. GQ1 synthase
   CMP-N-acetyl-beta-neuraminate(2-) + GT1a ⇌ CMP + GQ1 + H+  (cytosol)
   Genes: A1W1_RS19750

4. GT1b synthase
   CMP-N-acetyl-beta-neuraminate(2-) + N-acetylneuraminosyl-D-galactosyl-N-acetyl-D-galactosaminyl-(N-acetylneuraminosyl)-D-galactosyl-D-glucosylceramide dianion ⇌ CMP + GT1b + H+  (cytosol)
   Genes: A1W1_RS19750

5. Sialidase, Cytosol (Neu2)
   GT1b + H2O → N-acetylneuraminate + GD1b  (cytosol)
   Genes: WP_000871518.1

Subsystem: O-glycan degradation